Pathway: Metabolic pathways - Pseudomonas anuradhapurensis (part 2 of 9)
KEGG pathway panh01100
Organism: Pseudomonas anuradhapurensis (Prokaryotes > Bacteria > other Gammaproteobacteria > Pseudomonas)
Projected from a reference pathway through KEGG orthologs, so not all of it need apply to this organism.

Heme biosynthesis, plants and bacteria, glutamate => heme (module M00121, complete in this genome):
(5) Porphobilinogen <=> Hydroxymethylbilane. 4 Porphobilinogen + H2O <=> Hydroxymethylbilane + 4 Ammonia (R00084, EC 2.5.1.61). Catalysed by hydroxymethylbilane synthase: hemC (HU763_000795).
(6) Hydroxymethylbilane <=> Uroporphyrinogen III. Hydroxymethylbilane <=> Uroporphyrinogen III + H2O (R03165, EC 4.2.1.75). Catalysed by uroporphyrinogen-III synthase: HU763_000800.
(7) Uroporphyrinogen III <=> Coproporphyrinogen III. Uroporphyrinogen III <=> Coproporphyrinogen III + 4 CO2 (R03197, EC 4.1.1.37). Catalysed by uroporphyrinogen decarboxylase: hemE (HU763_022895).
(8) Coproporphyrinogen III <=> Protoporphyrinogen IX. Coproporphyrinogen III + Oxygen <=> Protoporphyrinogen IX + 2 CO2 + 2 H2O (R03220, EC 1.3.3.3). Catalysed by coproporphyrinogen III oxidase: hemF (HU763_000165). Alternatively: Coproporphyrinogen III + 2 S-Adenosyl-L-methionine <=> Protoporphyrinogen IX + 2 CO2 + 2 L-Methionine + 2 5'-Deoxyadenosine (R06895, EC 1.3.98.3). Catalysed by oxygen-independent coproporphyrinogen III oxidase: hemN (HU763_016535).
(9) Protoporphyrinogen IX <=> Protoporphyrin. Protoporphyrinogen IX + 3 Acceptor <=> Protoporphyrin + 3 Reduced acceptor (R12605, EC 1.3.99.-). Catalysed by protoporphyrinogen IX oxidase: hemJ (HU763_002090).
(10) Protoporphyrin <=> Heme. Protoporphyrin + Fe2+ <=> Heme + 2 H+ (R00310, EC 4.98.1.1). Catalysed by protoporphyrin/coproporphyrin ferrochelatase: hemH (HU763_003965).

Lysine degradation, bacteria, L-lysine => glutarate => succinate/acetyl-CoA (module M00957, complete in this genome):
(1) L-Lysine <=> 5-Aminopentanamide. L-Lysine + Oxygen <=> 5-Aminopentanamide + CO2 + H2O (R00449, EC 1.13.12.2). Catalysed by lysine 2-monooxygenase: HU763_001780.
(2) 5-Aminopentanamide <=> 5-Aminopentanoate. 5-Aminopentanamide + H2O <=> 5-Aminopentanoate + Ammonia (R02273, EC 3.5.1.30). Catalysed by 5-aminopentanamidase: HU763_001775.
(3) 5-Aminopentanoate <=> 5-Oxopentanoate. 5-Aminopentanoate + 2-Oxoglutarate <=> 5-Oxopentanoate + L-Glutamate (R02274, EC 2.6.1.48). Catalysed by 5-aminovalerate/4-aminobutyrate aminotransferase: gabT (HU763_000970).
(4) 5-Oxopentanoate <=> Glutarate. 5-Oxopentanoate + NAD+ + H2O <=> Glutarate + NADH + H+ (R02401, EC 1.2.1.20). Catalysed by succinate-semialdehyde dehydrogenase / glutarate-semialdehyde dehydrogenase: gabD (HU763_000965).
(5) Glutarate + 2-Oxoglutarate <=> (S)-2-Hydroxyglutarate + Succinate. Glutarate + 2-Oxoglutarate + Oxygen <=> (S)-2-Hydroxyglutarate + Succinate + CO2 (R12216, EC 1.14.11.64). Catalysed by glutarate dioxygenase: csiD (HU763_011575).
(6) (S)-2-Hydroxyglutarate <=> 2-Oxoglutarate. (S)-2-Hydroxyglutarate + Quinone <=> 2-Oxoglutarate + Hydroquinone (R12217, EC 1.1.5.13). Catalysed by (S)-2-hydroxyglutarate dehydrogenase: lhgO (HU763_011580).
(7) From the product of step 4: Glutarate <=> Glutaryl-CoA. Glutarate + Succinyl-CoA <=> Glutaryl-CoA + Succinate (R13035, EC 2.8.3.-). Catalysed by glutaryl-CoA transferase: HU763_000610.
(8) Glutaryl-CoA <=> Crotonoyl-CoA. Glutaryl-CoA + Electron-transferring flavoprotein <=> Crotonoyl-CoA + Reduced electron-transferring flavoprotein + CO2 (R02488, EC 1.3.8.6). Catalysed by glutaryl-CoA dehydrogenase: HU763_000605.
(9) Crotonoyl-CoA <=> (S)-3-Hydroxybutanoyl-CoA. Reaction R03026 (HU763_009120, HU763_012610, fadB), as in step 26 of module M00087.
(10) (S)-3-Hydroxybutanoyl-CoA <=> Acetoacetyl-CoA. Reaction R01975 (fadB), as in step 27 of module M00087.
(11) Acetoacetyl-CoA <=> Acetyl-CoA. Reaction R00238 (HU763_003060, HU763_009110, HU763_010435, HU763_020625, fadA), as in step 28 of module M00087.

Histidine biosynthesis, PRPP => histidine (module M00026, complete in this genome):
(1) 5-Phospho-alpha-D-ribose 1-diphosphate <=> 1-(5-Phospho-D-ribosyl)-ATP. 1-(5-Phospho-D-ribosyl)-ATP + Diphosphate <=> ATP + 5-Phospho-alpha-D-ribose 1-diphosphate (R01071, EC 2.4.2.17). Catalysed by ATP phosphoribosyltransferase: HU763_004870; ATP phosphoribosyltransferase regulatory subunit: HU763_021900.
(2) 1-(5-Phospho-D-ribosyl)-ATP <=> Phosphoribosyl-AMP. 1-(5-Phospho-D-ribosyl)-ATP + H2O <=> Phosphoribosyl-AMP + Diphosphate (R04035, EC 3.6.1.31). Catalysed by phosphoribosyl-ATP pyrophosphohydrolase: HU763_022495.
(3) Phosphoribosyl-AMP <=> 5-(5-Phospho-D-ribosylaminoformimino)-1-(5-phosphoribosyl)-imidazole-4-carboxamide. Phosphoribosyl-AMP + H2O <=> 5-(5-Phospho-D-ribosylaminoformimino)-1-(5-phosphoribosyl)-imidazole-4-carboxamide (R04037, EC 3.5.4.19). Catalysed by phosphoribosyl-AMP cyclohydrolase: hisI (HU763_022490).
(4) 5-(5-Phospho-D-ribosylaminoformimino)-1-(5-phosphoribosyl)-imidazole-4-carboxamide <=> N-(5'-Phospho-D-1'-ribulosylformimino)-5-amino-1-(5''-phospho-D-ribosyl)-4-imidazolecarboxamide (R04640, EC 5.3.1.16). Catalysed by phosphoribosylformimino-5-aminoimidazole carboxamide ribotide isomerase: hisA (HU763_001355).
(5) N-(5'-Phospho-D-1'-ribulosylformimino)-5-amino-1-(5''-phospho-D-ribosyl)-4-imidazolecarboxamide <=> D-erythro-1-(Imidazol-4-yl)glycerol 3-phosphate. N-(5'-Phospho-D-1'-ribulosylformimino)-5-amino-1-(5''-phospho-D-ribosyl)-4-imidazolecarboxamide + L-Glutamine <=> D-erythro-1-(Imidazol-4-yl)glycerol 3-phosphate + 1-(5'-Phosphoribosyl)-5-amino-4-imidazolecarboxamide + L-Glutamate (R04558, EC 4.3.2.10). Catalysed by imidazole glycerol-phosphate synthase subunit HisF: hisF (HU763_001360); imidazole glycerol-phosphate synthase subunit HisH: hisH (HU763_001345).
(6) D-erythro-1-(Imidazol-4-yl)glycerol 3-phosphate <=> 3-(Imidazol-4-yl)-2-oxopropyl phosphate. D-erythro-1-(Imidazol-4-yl)glycerol 3-phosphate <=> 3-(Imidazol-4-yl)-2-oxopropyl phosphate + H2O (R03457, EC 4.2.1.19). Catalysed by imidazoleglycerol-phosphate dehydratase: hisB (HU763_001340).
(7) 3-(Imidazol-4-yl)-2-oxopropyl phosphate <=> L-Histidinol phosphate. L-Histidinol phosphate + 2-Oxoglutarate <=> 3-(Imidazol-4-yl)-2-oxopropyl phosphate + L-Glutamate (R03243, EC 2.6.1.9). Catalysed by histidinol-phosphate aminotransferase: hisC (HU763_004880).
(8) L-Histidinol phosphate <=> L-Histidinol. L-Histidinol phosphate + H2O <=> L-Histidinol + Orthophosphate (R03013, EC 3.1.3.15). Catalysed by histidinol-phosphatase: hisN (HU763_012260).
(9) L-Histidinol <=> L-Histidinal. L-Histidinol + NAD+ <=> L-Histidinal + NADH + H+ (R03012, EC 1.1.1.23). Catalysed by histidinol dehydrogenase: hisD (HU763_004875).
(10) L-Histidinal <=> L-Histidine. L-Histidinal + H2O + NAD+ <=> L-Histidine + NADH + H+ (R01163, EC 1.1.1.23). Catalysed by histidinol dehydrogenase: hisD.

Lysine biosynthesis, succinyl-DAP pathway, aspartate => lysine (module M00016, complete in this genome):
(1) L-Aspartate <=> 4-Phospho-L-aspartate. ATP + L-Aspartate <=> ADP + 4-Phospho-L-aspartate (R00480, EC 2.7.2.4). Catalysed by aspartate kinase: HU763_017320.
(2) 4-Phospho-L-aspartate <=> L-Aspartate 4-semialdehyde. L-Aspartate 4-semialdehyde + Orthophosphate + NADP+ <=> 4-Phospho-L-aspartate + NADPH + H+ (R02291, EC 1.2.1.11). Catalysed by aspartate-semialdehyde dehydrogenase: asd (HU763_007885).
(3) L-Aspartate 4-semialdehyde <=> (2S,4S)-4-Hydroxy-2,3,4,5-tetrahydrodipicolinate. L-Aspartate 4-semialdehyde + Pyruvate <=> (2S,4S)-4-Hydroxy-2,3,4,5-tetrahydrodipicolinate + H2O (R10147, EC 4.3.3.7). Catalysed by 4-hydroxy-tetrahydrodipicolinate synthase: HU763_008265, dapA (HU763_012635), dapA (HU763_018110).
(4) (2S,4S)-4-Hydroxy-2,3,4,5-tetrahydrodipicolinate <=> 2,3,4,5-Tetrahydrodipicolinate. 2,3,4,5-Tetrahydrodipicolinate + NAD+ + H2O <=> (2S,4S)-4-Hydroxy-2,3,4,5-tetrahydrodipicolinate + NADH + H+ (R04198, EC 1.17.1.8). Catalysed by 4-hydroxy-tetrahydrodipicolinate reductase: dapB (HU763_021140). Alternatively: 2,3,4,5-Tetrahydrodipicolinate + NADP+ + H2O <=> (2S,4S)-4-Hydroxy-2,3,4,5-tetrahydrodipicolinate + NADPH + H+ (R04199, EC 1.17.1.8). Catalysed by 4-hydroxy-tetrahydrodipicolinate reductase: dapB.
(5) 2,3,4,5-Tetrahydrodipicolinate <=> N-Succinyl-2-L-amino-6-oxoheptanedioate. Succinyl-CoA + 2,3,4,5-Tetrahydrodipicolinate + H2O <=> CoA + N-Succinyl-2-L-amino-6-oxoheptanedioate (R04365, EC 2.3.1.117). Catalysed by 2,3,4,5-tetrahydropyridine-2,6-dicarboxylate N-succinyltransferase: dapD (HU763_005800).
(6) N-Succinyl-2-L-amino-6-oxoheptanedioate <=> N-Succinyl-LL-2,6-diaminoheptanedioate. N-Succinyl-LL-2,6-diaminoheptanedioate + 2-Oxoglutarate <=> N-Succinyl-2-L-amino-6-oxoheptanedioate + L-Glutamate (R04475, EC 2.6.1.17). Catalysed by acetylornithine/N-succinyldiaminopimelate aminotransferase: HU763_001730; N-succinyldiaminopimelate aminotransferase: dapC (HU763_005815).
(7) N-Succinyl-LL-2,6-diaminoheptanedioate <=> LL-2,6-Diaminoheptanedioate. N-Succinyl-LL-2,6-diaminoheptanedioate + H2O <=> Succinate + LL-2,6-Diaminoheptanedioate (R02734, EC 3.5.1.18). Catalysed by succinyl-diaminopimelate desuccinylase: dapE (HU763_005775).
(8) LL-2,6-Diaminoheptanedioate <=> meso-2,6-Diaminoheptanedioate (R02735, EC 5.1.1.7). Catalysed by diaminopimelate epimerase: dapF (HU763_013890), dapF (HU763_023710).
(9) meso-2,6-Diaminoheptanedioate <=> L-Lysine. meso-2,6-Diaminoheptanedioate <=> L-Lysine + CO2 (R00451, EC 4.1.1.20). Catalysed by diaminopimelate decarboxylase: lysA (HU763_008370), lysA (HU763_023705).

Cobalamin biosynthesis, cobyrinate a,c-diamide => cobalamin (module M00122, complete in this genome):
(1) Cob(II)yrinate a,c diamide <=> Adenosyl cobyrinate a,c diamide. 2 ATP + 2 Cob(II)yrinate a,c diamide + [Reduced NADPH---hemoprotein reductase] <=> 2 Triphosphate + 2 Adenosyl cobyrinate a,c diamide + [Oxidized NADPH---hemoprotein reductase] (R12184, EC 2.5.1.17). Catalysed by cob(I)alamin adenosyltransferase: HU763_020010; cob(I)alamin adenosyltransferase: cobO (HU763_006305).
(2) Adenosyl cobyrinate a,c diamide <=> Adenosyl cobyrinate hexaamide. Adenosyl cobyrinate a,c diamide + 4 L-Glutamine + 4 ATP + 4 H2O <=> Adenosyl cobyrinate hexaamide + 4 L-Glutamate + 4 Orthophosphate + 4 ADP (R05225, EC 6.3.5.10). Catalysed by adenosylcobyric acid synthase: HU763_006330.
(3) Adenosyl cobyrinate hexaamide <=> Adenosyl cobinamide. ATP + Adenosyl cobyrinate hexaamide + (R)-1-Aminopropan-2-ol <=> ADP + Orthophosphate + Adenosyl cobinamide (R07302, EC 6.3.1.10). Catalysed by cobalamin biosynthesis protein CobC: cobD (HU763_006325); adenosylcobinamide-phosphate synthase: cbiB (HU763_006320).
(4) Adenosyl cobinamide <=> Adenosyl cobinamide phosphate. Adenosyl cobinamide + ATP <=> Adenosyl cobinamide phosphate + ADP (R05221, EC 2.7.1.156). Catalysed by adenosylcobinamide kinase / adenosylcobinamide-phosphate guanylyltransferase: cobU (HU763_006335). Alternatively: Adenosyl cobinamide + GTP <=> Adenosyl cobinamide phosphate + GDP (R06558, EC 2.7.1.156). Catalysed by adenosylcobinamide kinase / adenosylcobinamide-phosphate guanylyltransferase: cobU.
  Alternative to steps 3-4: Adenosyl cobyrinate hexaamide <=> Adenosyl cobinamide phosphate. Adenosyl cobyrinate hexaamide + D-1-Aminopropan-2-ol O-phosphate + ATP <=> Adenosyl cobinamide phosphate + ADP + Orthophosphate (R06529, EC 6.3.1.10). Catalysed by cobalamin biosynthesis protein CobC: cobD; adenosylcobinamide-phosphate synthase: cbiB.
(5) Adenosyl cobinamide phosphate <=> Adenosine-GDP-cobinamide. Adenosyl cobinamide phosphate + GTP <=> Adenosine-GDP-cobinamide + Diphosphate (R05222, EC 2.7.7.62). Catalysed by adenosylcobinamide kinase / adenosylcobinamide-phosphate guanylyltransferase: cobU.
(6) New starting compound: Dimethylbenzimidazole <=> N1-(5-Phospho-alpha-D-ribosyl)-5,6-dimethylbenzimidazole. Nicotinate D-ribonucleotide + Dimethylbenzimidazole <=> Nicotinate + N1-(5-Phospho-alpha-D-ribosyl)-5,6-dimethylbenzimidazole + H+ (R04148, EC 2.4.2.21). Catalysed by nicotinate-nucleotide--dimethylbenzimidazole phosphoribosyltransferase: cobT (HU763_006340).
(7) N1-(5-Phospho-alpha-D-ribosyl)-5,6-dimethylbenzimidazole <=> alpha-Ribazole. N1-(5-Phospho-alpha-D-ribosyl)-5,6-dimethylbenzimidazole + H2O <=> alpha-Ribazole + Orthophosphate (R04594, EC 3.1.3.73). Catalysed by alpha-ribazole phosphatase: HU763_006345.
(8) Adenosine-GDP-cobinamide + alpha-Ribazole <=> Cobamide coenzyme. Cobamide coenzyme + GMP <=> Adenosine-GDP-cobinamide + alpha-Ribazole (R05223, EC 2.7.8.26). Catalysed by adenosylcobinamide-GDP ribazoletransferase: HU763_006350.

Methylcitrate cycle (module M00982, complete in this genome):
(1) Oxaloacetate + Propanoyl-CoA <=> 2-Methylcitrate. 2-Methylcitrate + CoA <=> Propanoyl-CoA + Oxaloacetate + H2O (R00931, EC 2.3.3.5). Catalysed by 2-methylcitrate synthase: prpC.
(2) 2-Methylcitrate <=> 2-Methyl-trans-aconitate. 2-Methylcitrate <=> 2-Methyl-trans-aconitate + H2O (R11263, EC 4.2.1.117). Catalysed by 2-methylcitrate dehydratase (2-methyl-trans-aconitate forming): acnD (HU763_009585).
(3) 2-Methyl-trans-aconitate <=> (Z)-But-2-ene-1,2,3-tricarboxylate (R11264, EC 5.3.3.-). Catalysed by 2-methylaconitate isomerase: prpF (HU763_009590).
  Alternative to steps 2-3: 2-Methylcitrate <=> (Z)-But-2-ene-1,2,3-tricarboxylate. 2-Methylcitrate <=> (Z)-But-2-ene-1,2,3-tricarboxylate + H2O (R04424, EC 4.2.1.79). Catalysed by 2-methylcitrate dehydratase: prpD (HU763_009595).
(4) (Z)-But-2-ene-1,2,3-tricarboxylate <=> (2S,3R)-3-Hydroxybutane-1,2,3-tricarboxylate. (2S,3R)-3-Hydroxybutane-1,2,3-tricarboxylate <=> (Z)-But-2-ene-1,2,3-tricarboxylate + H2O (R04425, EC 4.2.1.99). Catalysed by aconitate hydratase 2 / 2-methylisocitrate dehydratase: acnB; aconitate hydratase A / 2-methylisocitrate dehydratase: acnA.
(5) (2S,3R)-3-Hydroxybutane-1,2,3-tricarboxylate <=> Succinate. (2S,3R)-3-Hydroxybutane-1,2,3-tricarboxylate <=> Pyruvate + Succinate (R00409, EC 4.1.3.30). Catalysed by isocitrate/methylisocitrate lyase: aceA (HU763_015890); methylisocitrate lyase: prpB (HU763_009575).
(6) Succinate <=> Fumarate. Reaction R02164 (sdhA, HU763_016270, sdhC, sdhD), as in step 8 of module M00009.
(7) Fumarate <=> (S)-Malate. Reaction R01082 (HU763_019780, HU763_004780, HU763_007010), as in step 9 of module M00009.
(8) (S)-Malate <=> Oxaloacetate. Reaction R00342 (HU763_003465), as in step 10 of module M00009. Alternatively: Reaction R00361 (mqo), as in step 10 of module M00009.

Riboflavin biosynthesis, plants and bacteria, GTP => riboflavin/FMN/FAD (module M00125, complete in this genome):
(1) GTP <=> 2,5-Diamino-6-(5-phospho-D-ribosylamino)pyrimidin-4(3H)-one. GTP + 4 H2O <=> Formate + 2,5-Diamino-6-(5-phospho-D-ribosylamino)pyrimidin-4(3H)-one + 2 Orthophosphate (R00425, EC 3.5.4.25). Catalysed by GTP cyclohydrolase II: ribA (HU763_002775); 3,4-dihydroxy 2-butanone 4-phosphate synthase / GTP cyclohydrolase II: ribB (HU763_002745), HU763_010200.
(2) 2,5-Diamino-6-(5-phospho-D-ribosylamino)pyrimidin-4(3H)-one <=> 5-Amino-6-(5'-phosphoribosylamino)uracil. 2,5-Diamino-6-(5-phospho-D-ribosylamino)pyrimidin-4(3H)-one + H2O <=> 5-Amino-6-(5'-phosphoribosylamino)uracil + Ammonia (R03459, EC 3.5.4.26). Catalysed by diaminohydroxyphosphoribosylaminopyrimidine deaminase / 5-amino-6-(5-phosphoribosylamino)uracil reductase: ribD (HU763_002735).
(3) 5-Amino-6-(5'-phosphoribosylamino)uracil <=> 5-Amino-6-(5'-phospho-D-ribitylamino)uracil. 5-Amino-6-(5'-phospho-D-ribitylamino)uracil + NADP+ <=> 5-Amino-6-(5'-phosphoribosylamino)uracil + NADPH + H+ (R03458, EC 1.1.1.193). Catalysed by diaminohydroxyphosphoribosylaminopyrimidine deaminase / 5-amino-6-(5-phosphoribosylamino)uracil reductase: ribD.
(4) 5-Amino-6-(5'-phospho-D-ribitylamino)uracil <=> 5-Amino-6-(1-D-ribitylamino)uracil. 5-Amino-6-(5'-phospho-D-ribitylamino)uracil + H2O <=> 5-Amino-6-(1-D-ribitylamino)uracil + Orthophosphate (R07280, EC 3.1.3.104). Catalysed by FMN hydrolase / 5-amino-6-(5-phospho-D-ribitylamino)uracil phosphatase: HU763_023725.
(5) New starting compound: D-Ribulose 5-phosphate <=> L-3,4-Dihydroxybutan-2-one 4-phosphate. D-Ribulose 5-phosphate <=> L-3,4-Dihydroxybutan-2-one 4-phosphate + Formate (R07281, EC 4.1.99.12). Catalysed by 3,4-dihydroxy 2-butanone 4-phosphate synthase: ribB (HU763_002800); 3,4-dihydroxy 2-butanone 4-phosphate synthase / GTP cyclohydrolase II: ribB, HU763_010200.
(6) 5-Amino-6-(1-D-ribitylamino)uracil + L-3,4-Dihydroxybutan-2-one 4-phosphate <=> 6,7-Dimethyl-8-(D-ribityl)lumazine. 5-Amino-6-(1-D-ribitylamino)uracil + L-3,4-Dihydroxybutan-2-one 4-phosphate <=> 6,7-Dimethyl-8-(D-ribityl)lumazine + 2 H2O + Orthophosphate (R04457, EC 2.5.1.78). Catalysed by 6,7-dimethyl-8-ribityllumazine synthase: ribE (HU763_002750).
(7) 6,7-Dimethyl-8-(D-ribityl)lumazine <=> Riboflavin. 2 6,7-Dimethyl-8-(D-ribityl)lumazine <=> Riboflavin + 5-Amino-6-(1-D-ribitylamino)uracil (R00066, EC 2.5.1.9). Catalysed by riboflavin synthase: HU763_002740, HU763_011610.
(8) Riboflavin <=> FMN. ATP + Riboflavin <=> ADP + FMN (R00549, EC 2.7.1.26). Catalysed by riboflavin kinase / FMN adenylyltransferase: ribF (HU763_003190).
(9) FMN <=> FAD. ATP + FMN <=> Diphosphate + FAD (R00161, EC 2.7.7.2). Catalysed by riboflavin kinase / FMN adenylyltransferase: ribF.

Leucine degradation, leucine => acetoacetate + acetyl-CoA (module M00036, complete in this genome):
(1) L-Leucine <=> 4-Methyl-2-oxopentanoate. L-Leucine + 2-Oxoglutarate <=> 4-Methyl-2-oxopentanoate + L-Glutamate (R01090, EC 2.6.1.42). Catalysed by branched-chain amino acid aminotransferase: HU763_013130.
(2) 4-Methyl-2-oxopentanoate + Enzyme N6-(lipoyl)lysine => [Dihydrolipoyllysine-residue (2-methylpropanoyl)transferase] S-(3-methylbutanoyl)dihydrolipoyllysine. 4-Methyl-2-oxopentanoate + Thiamin diphosphate <=> 3-Methyl-1-hydroxybutyl-ThPP + CO2 (R07601, EC 1.2.4.4). Catalysed by 2-oxoisovalerate dehydrogenase E1 component subunit alpha: HU763_017250; 2-oxoisovalerate dehydrogenase E1 component subunit beta: HU763_017255. Then: 3-Methyl-1-hydroxybutyl-ThPP + Enzyme N6-(lipoyl)lysine <=> [Dihydrolipoyllysine-residue (2-methylpropanoyl)transferase] S-(3-methylbutanoyl)dihydrolipoyllysine + Thiamin diphosphate (R07602, EC 1.2.4.4). Catalysed by 2-oxoisovalerate dehydrogenase E1 component subunit alpha: HU763_017250; 2-oxoisovalerate dehydrogenase E1 component subunit beta: HU763_017255.
(3) [Dihydrolipoyllysine-residue (2-methylpropanoyl)transferase] S-(3-methylbutanoyl)dihydrolipoyllysine <=> 3-Methylbutanoyl-CoA + Enzyme N6-(dihydrolipoyl)lysine. 3-Methylbutanoyl-CoA + Enzyme N6-(dihydrolipoyl)lysine <=> CoA + [Dihydrolipoyllysine-residue (2-methylpropanoyl)transferase] S-(3-methylbutanoyl)dihydrolipoyllysine (R04097, EC 2.3.1.168). Catalysed by 2-oxoisovalerate dehydrogenase E2 component (dihydrolipoyl transacylase): HU763_017260.
(4) Enzyme N6-(dihydrolipoyl)lysine <=> Enzyme N6-(lipoyl)lysine. Reaction R07618 (lpdA), as in step 6 of module M00009.
(5) From the product of step 3: 3-Methylbutanoyl-CoA <=> 3-Methylcrotonyl-CoA. 3-Methylbutanoyl-CoA + FAD <=> 3-Methylcrotonyl-CoA + FADH2 (R04095, EC 1.3.8.4, 1.3.8.7). Catalysed by acyl-CoA dehydrogenase: HU763_010155; isovaleryl-CoA dehydrogenase: HU763_015630.
(6) 3-Methylcrotonyl-CoA <=> 3-Methylglutaconyl-CoA. ATP + 3-Methylcrotonyl-CoA + HCO3- <=> ADP + Orthophosphate + 3-Methylglutaconyl-CoA (R04138, EC 6.4.1.4). Catalysed by 3-methylcrotonyl-CoA carboxylase alpha subunit: HU763_015645; 3-methylcrotonyl-CoA carboxylase beta subunit: HU763_015635.
(7) 3-Methylglutaconyl-CoA <=> (S)-3-Hydroxy-3-methylglutaryl-CoA. (S)-3-Hydroxy-3-methylglutaryl-CoA <=> 3-Methylglutaconyl-CoA + H2O (R02085, EC 4.2.1.18). Catalysed by methylglutaconyl-CoA hydratase: HU763_015640.
(8) (S)-3-Hydroxy-3-methylglutaryl-CoA <=> Acetoacetate. (S)-3-Hydroxy-3-methylglutaryl-CoA <=> Acetyl-CoA + Acetoacetate (R01360, EC 4.1.3.4). Catalysed by hydroxymethylglutaryl-CoA lyase: HU763_013245.

Ubiquinone biosynthesis, prokaryotes, chorismate (+ polyprenyl-PP) => ubiquinol (module M00117, complete in this genome):
(1) Chorismate <=> 4-Hydroxybenzoate. 4-Hydroxybenzoate + Pyruvate <=> Chorismate (R01302, EC 4.1.3.40). Catalysed by chorismate lyase: HU763_024170.
(2) 4-Hydroxybenzoate + all-trans-Polyprenyl diphosphate <=> 4-Hydroxy-3-polyprenylbenzoate. all-trans-Polyprenyl diphosphate + 4-Hydroxybenzoate <=> 4-Hydroxy-3-polyprenylbenzoate + Diphosphate (R05000, EC 2.5.1.39). Catalysed by 4-hydroxybenzoate polyprenyltransferase: ubiA (HU763_024175).
(3) 4-Hydroxy-3-polyprenylbenzoate <=> 2-Polyprenylphenol. 2-Polyprenylphenol + CO2 <=> 4-Hydroxy-3-polyprenylbenzoate (R04985, EC 4.1.1.98). Catalysed by 4-hydroxy-3-polyprenylbenzoate decarboxylase: ubiD (HU763_023635); flavin prenyltransferase: ubiX (HU763_002895).
(4) 2-Polyprenylphenol <=> 2-Polyprenyl-6-hydroxyphenol. 2-Polyprenylphenol + NADPH + H+ + Oxygen <=> 2-Polyprenyl-6-hydroxyphenol + NADP+ + H2O (R08768, EC 1.14.13.240). Catalysed by 2-polyprenylphenol 6-hydroxylase: HU763_023545.
(5) 2-Polyprenyl-6-hydroxyphenol <=> 2-Polyprenyl-6-methoxyphenol. 2-Polyprenyl-6-hydroxyphenol + S-Adenosyl-L-methionine <=> 2-Polyprenyl-6-methoxyphenol + S-Adenosyl-L-homocysteine (R08769, EC 2.1.1.222). Catalysed by 2-polyprenyl-6-hydroxyphenyl methylase / 3-demethylubiquinone-9 3-methyltransferase: ubiG (HU763_007060).
(6) 2-Polyprenyl-6-methoxyphenol <=> 2-Methoxy-6-all-trans-polyprenyl-1,4-benzoquinol. 2-Polyprenyl-6-methoxyphenol + Oxygen <=> 2-Methoxy-6-all-trans-polyprenyl-1,4-benzoquinol + H2O (R12658, EC 1.14.13.-). Catalysed by 2-octaprenyl-6-methoxyphenol hydroxylase: ubiH (HU763_023555).
(7) 2-Methoxy-6-all-trans-polyprenyl-1,4-benzoquinol <=> 5-Methoxy-2-methyl-3-(all-trans-polyprenyl)benzene-1,4-diol. S-Adenosyl-L-methionine + 2-Methoxy-6-all-trans-polyprenyl-1,4-benzoquinol <=> S-Adenosyl-L-homocysteine + 5-Methoxy-2-methyl-3-(all-trans-polyprenyl)benzene-1,4-diol (R09737, EC 2.1.1.201). Catalysed by demethylmenaquinone methyltransferase / 2-methoxy-6-polyprenyl-1,4-benzoquinol methylase: ubiE (HU763_022475).
(8) 5-Methoxy-2-methyl-3-(all-trans-polyprenyl)benzene-1,4-diol <=> 3-Demethylubiquinol. 5-Methoxy-2-methyl-3-(all-trans-polyprenyl)benzene-1,4-diol + Reduced acceptor + Oxygen <=> 3-Demethylubiquinol + Acceptor + H2O (R12067, EC 1.14.99.60). Catalysed by 3-demethoxyubiquinol 3-hydroxylase: coq7 (HU763_002070).
(9) 3-Demethylubiquinol <=> Ubiquinol. S-Adenosyl-L-methionine + 3-Demethylubiquinol <=> S-Adenosyl-L-homocysteine + Ubiquinol (R12657, EC 2.1.1.64). Catalysed by 2-polyprenyl-6-hydroxyphenyl methylase / 3-demethylubiquinone-9 3-methyltransferase: ubiG.

Lysine degradation, bacteria, L-lysine => D-lysine => succinate (module M00960, complete in this genome):
(1) L-Lysine <=> D-Lysine (R00460, EC 5.1.1.10). Catalysed by amino-acid racemase: alr (HU763_004370), alr (HU763_010535).
(2) D-Lysine <=> 6-Amino-2-oxohexanoate (R13034). Catalysed by D-lysine oxidase: HU763_013495.
(3) 6-Amino-2-oxohexanoate <=> Delta1-Piperideine-2-carboxylate. 6-Amino-2-oxohexanoate <=> Delta1-Piperideine-2-carboxylate + H2O (R04175). Non-enzymatic.
(4) Delta1-Piperideine-2-carboxylate <=> L-Pipecolate. L-Pipecolate + NADP+ <=> Delta1-Piperideine-2-carboxylate + NADPH + H+ (R02203, EC 1.5.1.21). Catalysed by delta1-piperideine-2-carboxylate reductase: HU763_013470.
(5) L-Pipecolate <=> (S)-2,3,4,5-Tetrahydropyridine-2-carboxylate. (S)-2,3,4,5-Tetrahydropyridine-2-carboxylate <=> L-Pipecolate (R08414). Catalysed by L-pipecolate oxidase: HU763_023870.
(6) (S)-2,3,4,5-Tetrahydropyridine-2-carboxylate <=> L-2-Aminoadipate 6-semialdehyde. Reaction R02317. No gene is listed for this step.
(7) L-2-Aminoadipate 6-semialdehyde <=> L-2-Aminoadipate (R13037). Catalysed by L-aminoadipate-semialdehyde dehydrogenase: HU763_023875.
(8) L-2-Aminoadipate <=> 2-Oxoadipate. L-2-Aminoadipate + 2-Oxoglutarate <=> 2-Oxoadipate + L-Glutamate (R01939, EC 2.6.1.39). Catalysed by 2-aminoadipate transaminase: HU763_015855.
(9) 2-Oxoadipate <=> (R)-2-Hydroxyglutarate. 2-Oxoadipate + Oxygen <=> (R)-2-Hydroxyglutarate + CO2 (R13011, EC 1.13.11.93). Catalysed by 2-oxoadipate dioxygenase/decarboxylase: HU763_023885.
(10) (R)-2-Hydroxyglutarate <=> 2-Oxoglutarate (R13036, EC 1.1.-.-). Catalysed by (R)-2-hydroxyglutarate dehydrogenase: HU763_017420.
(11) 2-Oxoglutarate <=> Succinate. Reaction R12216 (csiD), as in step 5 of module M00957.

Deoxyribonucleotide biosynthesis, ADP/GDP/CDP/UDP => dATP/dGTP/dCTP/dUTP (module M00053, complete in this genome):
(1) ADP <=> dADP. dADP + Thioredoxin disulfide + H2O <=> Thioredoxin + ADP (R02017, EC 1.17.4.1). Catalysed by ribonucleoside-diphosphate reductase alpha chain: HU763_018395; ribonucleoside-diphosphate reductase beta chain: HU763_018400.
(2) dADP <=> dATP. ATP + dADP <=> ADP + dATP (R01137, EC 2.7.4.6). Catalysed by nucleoside-diphosphate kinase: ndk (HU763_004485).
(3) New starting compound: GDP <=> dGDP. dGDP + Thioredoxin disulfide + H2O <=> GDP + Thioredoxin (R02019, EC 1.17.4.1). Catalysed by ribonucleoside-diphosphate reductase alpha chain: HU763_018395; ribonucleoside-diphosphate reductase beta chain: HU763_018400.
(4) dGDP <=> dGTP. ATP + dGDP <=> ADP + dGTP (R01857, EC 2.7.4.6). Catalysed by nucleoside-diphosphate kinase: ndk.
(5) New starting compound: CDP <=> dCDP. dCDP + Thioredoxin disulfide + H2O <=> Thioredoxin + CDP (R02024, EC 1.17.4.1). Catalysed by ribonucleoside-diphosphate reductase alpha chain: HU763_018395; ribonucleoside-diphosphate reductase beta chain: HU763_018400.
(6) dCDP <=> dCTP. ATP + dCDP <=> ADP + dCTP (R02326, EC 2.7.4.6). Catalysed by nucleoside-diphosphate kinase: ndk.
(7) New starting compound: UDP <=> dUDP. dUDP + Thioredoxin disulfide + H2O <=> Thioredoxin + UDP (R02018, EC 1.17.4.1). Catalysed by ribonucleoside-diphosphate reductase alpha chain: HU763_018395; ribonucleoside-diphosphate reductase beta chain: HU763_018400.
(8) dUDP <=> dUTP. ATP + dUDP <=> ADP + dUTP (R02331, EC 2.7.4.6). Catalysed by nucleoside-diphosphate kinase: ndk.

Gluconeogenesis, oxaloacetate => fructose-6P (module M00003, complete in this genome):
(1) Oxaloacetate <=> Phosphoenolpyruvate. ATP + Oxaloacetate <=> ADP + Phosphoenolpyruvate + CO2 (R00341, EC 4.1.1.49). Catalysed by phosphoenolpyruvate carboxykinase (ATP): HU763_001165.
(2) Phosphoenolpyruvate <=> 2-Phospho-D-glycerate. 2-Phospho-D-glycerate <=> Phosphoenolpyruvate + H2O (R00658, EC 4.2.1.11). Catalysed by enolase 1/2/3: eno (HU763_005930).
(3) 2-Phospho-D-glycerate <=> 3-Phospho-D-glycerate (R01518, EC 5.4.2.12). Catalysed by 2,3-bisphosphoglycerate-independent phosphoglycerate mutase: gpmI (HU763_022725).
(4) 3-Phospho-D-glycerate <=> 3-Phospho-D-glyceroyl phosphate. ATP + 3-Phospho-D-glycerate <=> ADP + 3-Phospho-D-glyceroyl phosphate (R01512, EC 2.7.2.3). Catalysed by phosphoglycerate kinase: HU763_022240.
(5) 3-Phospho-D-glyceroyl phosphate <=> D-Glyceraldehyde 3-phosphate. D-Glyceraldehyde 3-phosphate + Orthophosphate + NAD+ <=> 3-Phospho-D-glyceroyl phosphate + NADH + H+ (R01061, EC 1.2.1.12). Catalysed by glyceraldehyde 3-phosphate dehydrogenase (phosphorylating): gap (HU763_005075), HU763_008735.
(6) D-Glyceraldehyde 3-phosphate <=> Glycerone phosphate (R01015, EC 5.3.1.1). Catalysed by triosephosphate isomerase (TIM): tpiA (HU763_021090).
(7) Glycerone phosphate + D-Glyceraldehyde 3-phosphate <=> D-Fructose 1,6-bisphosphate. D-Fructose 1,6-bisphosphate <=> Glycerone phosphate + D-Glyceraldehyde 3-phosphate (R01068, EC 4.1.2.13). Catalysed by fructose-bisphosphate aldolase, class II: fba (HU763_022225).
(8) D-Fructose 1,6-bisphosphate <=> D-Fructose 6-phosphate. D-Fructose 1,6-bisphosphate + H2O <=> D-Fructose 6-phosphate + Orthophosphate (R00762, EC 3.1.3.11). Catalysed by fructose-1,6-bisphosphatase I: HU763_022645.

Benzoate degradation, benzoate => catechol / methylbenzoate => methylcatechol (module M00551, complete in this genome):
(1) Benzoate <=> (1R,6S)-1,6-Dihydroxycyclohexa-2,4-diene-1-carboxylate. Benzoate + NADH + H+ + Oxygen <=> (1R,6S)-1,6-Dihydroxycyclohexa-2,4-diene-1-carboxylate + NAD+ (R05621, EC 1.14.12.10). Catalysed by benzoate/toluate 1,2-dioxygenase subunit alpha: benA (HU763_012280); benzoate/toluate 1,2-dioxygenase subunit beta: benB (HU763_012285); benzoate/toluate 1,2-dioxygenase reductase component: HU763_012290.
(2) (1R,6S)-1,6-Dihydroxycyclohexa-2,4-diene-1-carboxylate <=> Catechol. (1R,6S)-1,6-Dihydroxycyclohexa-2,4-diene-1-carboxylate + NAD+ <=> Catechol + NADH + CO2 + H+ (R00813, EC 1.3.1.25). Catalysed by dihydroxycyclohexadiene carboxylate dehydrogenase: HU763_012295.
(3) New starting compound: Toluate <=> cis-1,2-Dihydroxy-4-methylcyclohexa-3,5-diene-1-carboxylate. Toluate + Oxygen + NADH + H+ <=> cis-1,2-Dihydroxy-4-methylcyclohexa-3,5-diene-1-carboxylate + NAD+ (R05290, EC 1.14.12.-). Catalysed by benzoate/toluate 1,2-dioxygenase subunit alpha: benA; benzoate/toluate 1,2-dioxygenase subunit beta: benB; benzoate/toluate 1,2-dioxygenase reductase component: HU763_012290.
(4) cis-1,2-Dihydroxy-4-methylcyclohexa-3,5-diene-1-carboxylate <=> 4-Methylcatechol. cis-1,2-Dihydroxy-4-methylcyclohexa-3,5-diene-1-carboxylate + NAD+ <=> 4-Methylcatechol + CO2 + NADH + H+ (R05292, EC 1.3.1.67). Catalysed by dihydroxycyclohexadiene carboxylate dehydrogenase: HU763_012295.
(5) New starting compound: o-Toluate <=> 1,2-Dihydroxy-6-methylcyclohexa-3,5-dienecarboxylate. o-Toluate + Oxygen + NADH + H+ <=> 1,2-Dihydroxy-6-methylcyclohexa-3,5-dienecarboxylate + NAD+ (R05428, EC 1.14.12.-). Catalysed by benzoate/toluate 1,2-dioxygenase subunit alpha: benA; benzoate/toluate 1,2-dioxygenase subunit beta: benB; benzoate/toluate 1,2-dioxygenase reductase component: HU763_012290.
(6) 1,2-Dihydroxy-6-methylcyclohexa-3,5-dienecarboxylate <=> 2,3-Dihydroxytoluene. 1,2-Dihydroxy-6-methylcyclohexa-3,5-dienecarboxylate + NAD+ <=> 2,3-Dihydroxytoluene + NADH + CO2 + H+ (R05314, EC 1.3.1.68). Catalysed by dihydroxycyclohexadiene carboxylate dehydrogenase: HU763_012295.
(7) New starting compound: m-Methylbenzoate <=> 1,6-Dihydroxy-5-methylcyclohexa-2,4-dienecarboxylate. m-Methylbenzoate + NADH + Oxygen + H+ <=> 1,6-Dihydroxy-5-methylcyclohexa-2,4-dienecarboxylate + NAD+ (R05665, EC 1.14.12.-). Catalysed by benzoate/toluate 1,2-dioxygenase subunit alpha: benA; benzoate/toluate 1,2-dioxygenase subunit beta: benB; benzoate/toluate 1,2-dioxygenase reductase component: HU763_012290.
(8) 1,6-Dihydroxy-5-methylcyclohexa-2,4-dienecarboxylate <=> 2,3-Dihydroxytoluene. 1,6-Dihydroxy-5-methylcyclohexa-2,4-dienecarboxylate + NAD+ <=> 2,3-Dihydroxytoluene + CO2 + NADH + H+ (R05309, EC 1.3.1.-). Catalysed by dihydroxycyclohexadiene carboxylate dehydrogenase: HU763_012295.

Siroheme biosynthesis, glutamyl-tRNA => siroheme (module M00846, complete in this genome):
(1) L-Glutamyl-tRNA(Glu) <=> (S)-4-Amino-5-oxopentanoate. Reaction R04109 (hemA), as in step 2 of module M00121.
(2) (S)-4-Amino-5-oxopentanoate <=> 5-Aminolevulinate. Reaction R02272 (hemL), as in step 3 of module M00121.
(3) 5-Aminolevulinate <=> Porphobilinogen. Reaction R00036 (hemB), as in step 4 of module M00121.
(4) Porphobilinogen <=> Hydroxymethylbilane. Reaction R00084 (hemC), as in step 5 of module M00121.
(5) Hydroxymethylbilane <=> Uroporphyrinogen III. Reaction R03165 (HU763_000800), as in step 6 of module M00121.
